D-Glutamine and D-glutamate metabolism in Corynebacterium diphtheriae (strain INCA 402)
Subsystem of Path2Models BMID000000141834, a genome-scale metabolic model of Corynebacterium diphtheriae (strain INCA 402). It holds 6 reactions and 14 genes.
The model assigns no subsystems; reactions are grouped by the KEGG pathway of their KEGG reaction, so a group may be only a fragment of its pathway. Arrows are two-way because the pipeline did not curate directions.

1. UDP-N-acetylmuramoyl-L-alanine:D-glutamate ligase(ADP-forming), EC 6.3.2.9
   H(+) + ADP + phosphate + UDP-N-acetylmuramoyl-L-alanyl-D-glutamate(4-) <=> UDP-N-acetylmuramoyl-L-alaninate(3-) + ATP + D-glutamate  (intracellular)
   Genes: CDB402_1503 or MetaCyc_GI1X_1534_MONOMER
   KEGG R02783

2. glutamate racemase, EC 5.1.1.3
   L-glutamate <=> D-glutamate  (intracellular)
   Genes: CDB402_1718 or MetaCyc_GI1X_1111_MONOMER or MetaCyc_GI1X_1756_MONOMER
   KEGG R00260

3. UDP-N-acetylmuramate:L-alanine ligase (ADP-forming), EC 6.3.2.8
   H(+) + UDP-N-acetylmuramoyl-L-alaninate(3-) + ADP + phosphate <=> ATP + L-alanine zwitterion + UDP-N-acetyl-alpha-D-muramate  (intracellular)
   Genes: CDB402_1500 or MetaCyc_GI1X_1531_MONOMER
   KEGG R03193

4. L-Glutamine amidohydrolase, EC 1.4.1.13, 1.4.7.1, 3.5.1.2, 3.5.1.38, 4.3.3.6, 6.3.5.4, 6.3.5.5
   H2O + L-glutamine zwitterion <=> NH4(+) + L-glutamate  (intracellular)
   Genes: CDB402_1547 or CDB402_1560 or MetaCyc_GI1X_1264_MONOMER or MetaCyc_GI1X_1265_MONOMER or MetaCyc_GI1X_1563_MONOMER
   KEGG R00256

5. L-Glutamate:NADP+ oxidoreductase (deaminating), EC 1.4.1.13, 1.4.1.2, 1.4.1.3, 1.4.1.4
   H2O + NADP(+) + L-glutamate <=> H(+) + NH4(+) + 2-oxoglutarate + NADPH  (intracellular)
   Genes: CDB402_1452 or MetaCyc_GI1X_1483_MONOMER
   KEGG R00248

6. L-glutamate:NAD+ oxidoreductase (deaminating), EC 1.4.1.2, 1.4.1.3, 1.4.1.4
   H2O + NAD(+) + L-glutamate <=> H(+) + NADH(2-) + NH4(+) + 2-oxoglutarate  (intracellular)
   Genes: CDB402_1452
   KEGG R00243

Genes: CDB402_1452, MetaCyc_GI1X_1483_MONOMER, CDB402_1500, MetaCyc_GI1X_1531_MONOMER, CDB402_1503, MetaCyc_GI1X_1534_MONOMER, CDB402_1718, MetaCyc_GI1X_1111_MONOMER, MetaCyc_GI1X_1756_MONOMER, CDB402_1547, CDB402_1560, MetaCyc_GI1X_1264_MONOMER, MetaCyc_GI1X_1265_MONOMER, MetaCyc_GI1X_1563_MONOMER